One subsystem of Lactobacillus reuteri SD2112 (Tjmoutinho/Lactobacillus), a genome-scale metabolic model of Limosilactobacillus reuteri SD2112: 9 reactions and 17 genes.
The model file names no subsystems; reactions are grouped by the subsystem or pathway that their identifiers have in BiGG, VMH, KEGG or MetaCyc, so a group may be only a fragment of its pathway.

1. (R)-Lactate:ferricytochrome-c 2-oxidoreductase, EC 1.1.2.4
   2 Cytochrome c3+ + D-Lactate ⇌ Pyruvate + 2 H+ + 2 Cytochrome c2+  (cytosol)
   Genes: 491077_._3_._peg_._120 or 491077_._3_._peg_._181 or 491077_._3_._peg_._301 or 491077_._3_._peg_._706

2. ATP:pyruvate,water phosphotransferase, EC 2.7.9.2
   H2O + ATP + Pyruvate → Phosphate + AMP + Phosphoenolpyruvate + 3 H+  (cytosol)
   Genes: 491077_._3_._peg_._1089

3. (R)-Lactate:NAD+ oxidoreductase, EC 1.1.1.28
   NAD + D-Lactate ⇌ NADH + Pyruvate + H+  (cytosol)
   Genes: (491077_._3_._peg_._120 or 491077_._3_._peg_._181 or 491077_._3_._peg_._301 or 491077_._3_._peg_._706) or (491077_._3_._peg_._120 or 491077_._3_._peg_._181 or 491077_._3_._peg_._301 or 491077_._3_._peg_._706)

4. (S)-Lactate:ferricytochrome-c 2-oxidoreductase, EC 1.1.2.3
   2 Cytochrome c3+ + L-Lactate ⇌ Pyruvate + 2 H+ + 2 Cytochrome c2+  (cytosol)
   Genes: 491077_._3_._peg_._1189 or 491077_._3_._peg_._1373 or 491077_._3_._peg_._1541 or 491077_._3_._peg_._1820 or 491077_._3_._peg_._439 or 491077_._3_._peg_._733

5. oxaloacetate carboxy-lyase (pyruvate-forming), EC 1.1.1.38, 1.1.1.40, 4.1.1.112
   Oxaloacetate + H+ → CO2 + Pyruvate  (cytosol)
   Genes: 491077_._3_._peg_._1812

6. (S)-malate:NAD+ oxidoreductase (decarboxylating), EC 1.1.1.38, 1.1.1.39
   NAD + L-Malate → NADH + CO2 + Pyruvate  (cytosol)
   Genes: 491077_._3_._peg_._1544

7. diphosphate:acetate phosphotransferase, EC 2.7.2.12
   PPi + Acetate ⇌ Phosphate + Acetylphosphate  (cytosol)
   Genes: 491077_._3_._peg_._896

8. (S)-Malate:NADP+ oxidoreductase(oxaloacetate-decarboxylating), EC 1.1.1.40
   NADP + L-Malate → NADPH + CO2 + Pyruvate  (cytosol)
   Genes: 491077_._3_._peg_._1538

9. (S)-lactate acetaldehyde-lyase (formate-forming), EC 4.1.2.36
   L-Lactate ⇌ Formate + Acetaldehyde  (cytosol)
   Genes: 491077_._3_._peg_._277 or 491077_._3_._peg_._373

Subsystem: Pyruvate metabolism